Path2Models BMID000000140234: Selenocompound metabolism
Organism: Variovorax paradoxus (strain S110)
9 reactions and 16 genes.
The model assigns no subsystems; reactions are grouped by the KEGG pathway of their KEGG reaction, so a group may be only a fragment of its pathway. Arrows are two-way because the pipeline did not curate directions.

- 2 H(+) + 3 H2O + 3 NADP(+) + hydrogen selenide <=> 5 H(+) + selenous acid + 3 NADPH in the intracellular. Hydrogen selenide:NADP+ oxidoreductase (EC 1.8.1.2, 1.8.1.9), encoded by Vapar_1283 or Vapar_2304 or Vapar_2402.
- H2O + ATP + hydrogen selenide <=> H(+) + selenophosphate + AMP + phosphate in the intracellular. ATP:selenide, water phosphotransferase (EC 2.7.9.3), encoded by Vapar_2052.
- H(+) + L-alanine zwitterion + an oxidized electron acceptor + hydrogen selenide <=> AH2 + L-selenocysteine zwitterion in the intracellular. L-selenocysteine selenide-lyase (L-alanine-forming) (EC 4.4.1.16), encoded by Vapar_1894.
- 2 H(+) + selenic acid + ATP <=> 2 H(+) + diphosphate(3-) + adenosine 5'-phosphoselenate in the intracellular. ATP:selenate adenylyltransferase (EC 2.7.7.4), encoded by Vapar_2404 or Vapar_2405.
- diphosphate(3-) + AMP + Sem-tRNA(Met) <=> L-selenomethionine + ATP + tRNA(Met) in the intracellular. Selenomethionine:tRNAMet ligase (AMP-forming) (EC 6.1.1.10), encoded by Vapar_4081.
- 5 H(+) + L-selenomethionine + tetrahydropteroyltri-L-glutamate(4-) <=> 5 H(+) + selenohomocysteine + 5-methyltetrahydropteroyltri-L-glutamate(4-) in the intracellular. 5-methyltetrahydropteroyltri-L-glutamate:L-selenohomocysteine Se-methyltransferase (EC 2.1.1.13, 2.1.1.14), encoded by Vapar_0167 or Vapar_0171 or Vapar_1745 or Vapar_3248.
- 2 H(+) + NH4(+) + pyruvate + selenohomocysteine <=> 2 H(+) + L-selenocystathionine + H2O in the intracellular. Selenocystathionine L-homocysteine-lyase (deaminating) (EC 4.4.1.8), encoded by Vapar_1884 or Vapar_2106 or Vapar_2203 or Vapar_3976.
- H2O + Se-methyl-L-selenocysteine zwitterion <=> NH4(+) + pyruvate + methylselenol in the intracellular. Se-methyl-L-selenocysteine methaneselenol-lyase (deaminating; pyruvate-forming) (EC 4.4.1.16), encoded by Vapar_1894.
- 2 H2O + 2 NADP(+) + methylselenol <=> 2 H(+) + Methylselenic acid + 2 NADPH in the intracellular. methaneselenol:NADP+ oxidoreductase (EC 1.8.1.9), encoded by Vapar_1283 or Vapar_2304 or Vapar_2402.

Genes: Vapar_1283, Vapar_2304, Vapar_2402, Vapar_2052, Vapar_4081, Vapar_1894, Vapar_2404, Vapar_2405, Vapar_1884, Vapar_2106, Vapar_2203, Vapar_3976, Vapar_0167, Vapar_0171, Vapar_1745, Vapar_3248